One subsystem of EMBL GEMs Staphylococcus xylosus HKUOPL8, a genome-scale metabolic model of Staphylococcus xylosus HKUOPL8: 5 reactions and 3 genes.
The model file names no subsystems; reactions are grouped by the subsystem or pathway that their identifiers have in BiGG, VMH, KEGG or MetaCyc, so a group may be only a fragment of its pathway.

1. Adenosine 5'-phosphosulfate reductase;, EC 1.8.4.10
   Adenosine 5'-phosphosulfate + Reduced thioredoxin → AMP + 2 H+ + Sulfite + Oxidized thioredoxin  (cytosol)
   Genes: DYA11_RS12820 [WP_029378767_1]

2. FMNH2 dependent monooxygenase
   Reduced FMN + O2 + Taurine → Aminoacetaldehyde + FMN + H+ + H2O + Sulfite  (cytosol)
   Genes: WP_029378387.1

3. Aminoacetaldehyde oxidation
   Aminoacetaldehyde + H2O + Nicotinamide adenine dinucleotide → Glycine + 2 H+ + Nicotinamide adenine dinucleotide - reduced  (cytosol)
   Genes: WP_038679240.1

4. Metanesulfonate reductase  NADPH2, EC 1.8.2.2
   3 H2O + 3 Nicotinamide adenine dinucleotide phosphate + Methanethiol ⇌ 4 H+ + Methanesulfonate + 3 Nicotinamide adenine dinucleotide phosphate - reduced  (cytosol)

5. Sulfite reductase (menaquinol) periplasmic
   3 Menaquinol 8 [cytosol] + 2 H+ [periplasm] + Sulfite [periplasm] → 3 Menaquinone 8 [cytosol] + 3 H2O [periplasm] + Hydrogen sulfide [periplasm]

Subsystem: Sulfur metabolism